Cardiolipin Biosynthesis CL(16:0/18:1(11Z)/18:1(9Z)/16:1(9Z)) (SMP0077371, PW078387)

Organism: Bos taurus
Category: Metabolite Pathway / Metabolic
Propagated by homology from SMP0027174

Summary:
Cardiolipin (CL) is an important component of the inner mitochondrial membrane where it constitutes about 20% of the total lipid composition. It is essential for the optimal function of numerous enzymes that are involved in mitochondrial energy metabolism. (Wikipedia) Cardiolipin biosynthesis occurs mainly in the mitochondria, but there also exists an alternative synthesis route for CDP-diacylglycerol that takes place in the endoplasmic reticulum. This second route may supplement this pathway. All membrane-localized enzymes are coloured dark green in the image. First, dihydroxyacetone phosphate (or glycerone phosphate) from glycolysis is used by the cytosolic enzyme glycerol-3-phosphate dehydrogenase [NAD(+)] to synthesize sn-glycerol 3-phosphate. Second, the mitochondrial outer membrane enzyme glycerol-3-phosphate acyltransferase esterifies an acyl-group to the sn-1 position of sn-glycerol 3-phosphate to form 1-acyl-sn-glycerol 3-phosphate (lysophosphatidic acid or LPA). Third, the enzyme 1-acyl-sn-glycerol-3-phosphate acyltransferase converts LPA into phosphatidic acid (PA or 1,2-diacyl-sn-glycerol 3-phosphate) by esterifying an acyl-group to the sn-2 position of the glycerol backbone. PA is then transferred to the inner mitochondrial membrane to continue cardiolipin synthesis. Fourth, magnesium-dependent phosphatidate cytidylyltransferase catalyzes the conversion of PA into CDP-diacylglycerol. Fifth, CDP-diacylglycerol--glycerol-3-phosphate 3-phosphatidyltransferase synthesizes phosphatidylglycerophosphate (PGP). Sixth, phosphatidylglycerophosphatase and protein-tyrosine phosphatase dephosphorylates PGP to form phosphatidylglycerol (PG). Last, cardiolipin synthase catalyzes the synthesis of cardiolipin by transferring a phosphatidyl group from a second CDP-diacylglycerol to PG. It requires a divalent metal cation cofactor.

Reactions:
1. NADH + Dihydroxyacetone phosphate + Hydrogen Ion => NAD + Glycerol 3-phosphate; catalyst: Glycerol-3-phosphate dehydrogenase [NAD(+)], cytoplasmic (GPD1)
2. Palmityl-CoA + Glycerol 3-phosphate => Coenzyme A + LPA(16:0/0:0); catalyst: Dihydroxyacetone phosphate acyltransferase (GNPAT)
3. LPA(16:0/0:0) + cis-Vaccenoyl-CoA => Coenzyme A + PA(16:0/18:1(11Z)); catalyst: 1-acyl-sn-glycerol-3-phosphate acyltransferase delta (AGPAT4)
4. Transport: PA(16:0/18:1(11Z)) [Mitochondrial Outer Membrane] => PA(16:0/18:1(11Z)) [Mitochondrial Inner Membrane]
5. Cytidine triphosphate + PA(16:0/18:1(11Z)) => CDP-DG(16:0/18:1(11Z)) + Pyrophosphate; catalyst: Phosphatidate cytidylyltransferase 2 (CDS2); EC 2.7.7.41
6. CDP-DG(16:0/18:1(11Z)) + Glycerol 3-phosphate => Cytidine monophosphate + PGP(16:0/18:1(11Z)); catalyst: CDP-diacylglycerol--glycerol-3-phosphate 3-phosphatidyltransferase, mitochondrial (PGS1); EC 2.7.8.5
7. Water + PGP(16:0/18:1(11Z)) => PG(16:0/18:1(11Z)) + Phosphate; catalyst: Protein tyrosine phosphatase, mitochondrial 1 (PTPMT1)
8. CDP-DG(18:1(9Z)/16:1(9Z)) + PG(16:0/18:1(11Z)) => Cytidine monophosphate + CL(16:0/18:1(11Z)/18:1(9Z)/16:1(9Z)); catalyst: CRLS1 protein (CRLS1)

Linked pathways:
Glycolysis via Dihydroxyacetone phosphate

Proteins:
Glycerol-3-phosphate dehydrogenase [NAD(+)], cytoplasmic (GPD1, Q5EA88); Phosphatidate cytidylyltransferase 2 (CDS2, A0JNC1); Dihydroxyacetone phosphate acyltransferase (GNPAT, A4IF87); CDP-diacylglycerol--glycerol-3-phosphate 3-phosphatidyltransferase, mitochondrial (PGS1, Q2KJ28); CRLS1 protein (CRLS1, A5PJS7); Protein tyrosine phosphatase, mitochondrial 1 (PTPMT1, Q2NKZ7); 1-acyl-sn-glycerol-3-phosphate acyltransferase delta (AGPAT4, Q5E9R2)

Metabolites:
CDP-DG(16:0/18:1(11Z)); CDP-DG(18:1(9Z)/16:1(9Z)); CL(16:0/18:1(11Z)/18:1(9Z)/16:1(9Z)); Coenzyme A; Cytidine monophosphate; Cytidine triphosphate; Dihydroxyacetone phosphate; Glycerol 3-phosphate; Hydrogen Ion; LPA(16:0/0:0); NAD; NADH; PA(16:0/18:1(11Z)); PG(16:0/18:1(11Z)); PGP(16:0/18:1(11Z)); Palmityl-CoA; Phosphate; Pyrophosphate; Water; cis-Vaccenoyl-CoA

References:
PMID 22409430, PMID 16305752, PMID 19393038